Reactions with no subsystem in Saccharomyces cerevisiae S288C (part 131 of 132)
Subsystem of modelSCE_HSA (edkerk/pcSecYeastSpecies), a genome-scale metabolic model of Saccharomyces cerevisiae S288C. It holds 21267 reactions and 874 genes.

21187. r_YNL162W_peptide_translation
   430 H2O + 215 ATP + 215 GTP + 6 Ala-tRNA(Ala) + 8 Arg-tRNA(Arg) + Asn-tRNA(Asn) + Asp-tRNA(Asp) + 5 Cys-tRNA(Cys) + 9 Gln-tRNA(Gln) + 3 Glu-tRNA(Glu) + 9 Gly-tRNA(Gly) + 4 His-tRNA(His) + 7 Leu-tRNA(Leu) + 23 Lys-tRNA(Lys) + 2 Met-tRNA(Met) + 5 Phe-tRNA(Phe) + 2 Pro-tRNA(Pro) + 2 Ser-tRNA(Ser) + 10 Thr-tRNA(Thr) + 3 Tyr-tRNA(Tyr) + 7 Val-tRNA(Val) → 430 H+ + 430 phosphate + 215 ADP + 215 GDP + 6 tRNA(Ala) + 8 tRNA(Arg) + tRNA(Asn) + tRNA(Asp) + 5 tRNA(Cys) + 9 tRNA(Gln) + 3 tRNA(Glu) + 9 tRNA(Gly) + 4 tRNA(His) + 7 tRNA(Leu) + 23 tRNA(Lys) + 2 tRNA(Met) + 5 tRNA(Phe) + 2 tRNA(Pro) + 2 tRNA(Ser) + 10 tRNA(Thr) + 3 tRNA(Tyr) + 7 tRNA(Val) + YNL162W_peptide  (cytoplasm)

21188. r_YNL163C_peptide_translation
   4446 H2O + 2223 ATP + 2223 GTP + 61 Ala-tRNA(Ala) + 54 Arg-tRNA(Arg) + 48 Asn-tRNA(Asn) + 71 Asp-tRNA(Asp) + 17 Cys-tRNA(Cys) + 42 Gln-tRNA(Gln) + 102 Glu-tRNA(Glu) + 61 Gly-tRNA(Gly) + 21 His-tRNA(His) + 76 Ile-tRNA(Ile) + 115 Leu-tRNA(Leu) + 71 Lys-tRNA(Lys) + 25 Met-tRNA(Met) + 42 Phe-tRNA(Phe) + 51 Pro-tRNA(Pro) + 92 Ser-tRNA(Ser) + 52 Thr-tRNA(Thr) + 9 Trp-tRNA(Trp) + 22 Tyr-tRNA(Tyr) + 79 Val-tRNA(Val) → 4446 H+ + 4446 phosphate + 2223 ADP + 2223 GDP + 61 tRNA(Ala) + 54 tRNA(Arg) + 48 tRNA(Asn) + 71 tRNA(Asp) + 17 tRNA(Cys) + 42 tRNA(Gln) + 102 tRNA(Glu) + 61 tRNA(Gly) + 21 tRNA(His) + 76 tRNA(Ile) + 115 tRNA(Leu) + 71 tRNA(Lys) + 25 tRNA(Met) + 42 tRNA(Phe) + 51 tRNA(Pro) + 92 tRNA(Ser) + 52 tRNA(Thr) + 9 tRNA(Trp) + 22 tRNA(Tyr) + 79 tRNA(Val) + YNL163C_peptide  (cytoplasm)

21189. r_YNL178W_peptide_translation
   966 H2O + 483 ATP + 483 GTP + 28 Ala-tRNA(Ala) + 20 Arg-tRNA(Arg) + 5 Asn-tRNA(Asn) + 9 Asp-tRNA(Asp) + Cys-tRNA(Cys) + 7 Gln-tRNA(Gln) + 22 Glu-tRNA(Glu) + 17 Gly-tRNA(Gly) + 2 His-tRNA(His) + 13 Ile-tRNA(Ile) + 19 Leu-tRNA(Leu) + 18 Lys-tRNA(Lys) + 7 Met-tRNA(Met) + 8 Phe-tRNA(Phe) + 11 Pro-tRNA(Pro) + 9 Ser-tRNA(Ser) + 13 Thr-tRNA(Thr) + 7 Tyr-tRNA(Tyr) + 25 Val-tRNA(Val) → 966 H+ + 966 phosphate + 483 ADP + 483 GDP + 28 tRNA(Ala) + 20 tRNA(Arg) + 5 tRNA(Asn) + 9 tRNA(Asp) + tRNA(Cys) + 7 tRNA(Gln) + 22 tRNA(Glu) + 17 tRNA(Gly) + 2 tRNA(His) + 13 tRNA(Ile) + 19 tRNA(Leu) + 18 tRNA(Lys) + 7 tRNA(Met) + 8 tRNA(Phe) + 11 tRNA(Pro) + 9 tRNA(Ser) + 13 tRNA(Thr) + 7 tRNA(Tyr) + 25 tRNA(Val) + YNL178W_peptide  (cytoplasm)

21190. r_YNL182C_peptide_translation
   2226 H2O + 1113 ATP + 1113 GTP + 25 Ala-tRNA(Ala) + 15 Arg-tRNA(Arg) + 42 Asn-tRNA(Asn) + 31 Asp-tRNA(Asp) + 10 Cys-tRNA(Cys) + 31 Gln-tRNA(Gln) + 34 Glu-tRNA(Glu) + 33 Gly-tRNA(Gly) + 12 His-tRNA(His) + 41 Ile-tRNA(Ile) + 62 Leu-tRNA(Leu) + 37 Lys-tRNA(Lys) + 8 Met-tRNA(Met) + 17 Phe-tRNA(Phe) + 17 Pro-tRNA(Pro) + 48 Ser-tRNA(Ser) + 36 Thr-tRNA(Thr) + 3 Trp-tRNA(Trp) + 18 Tyr-tRNA(Tyr) + 36 Val-tRNA(Val) → 2226 H+ + 2226 phosphate + 1113 ADP + 1113 GDP + 25 tRNA(Ala) + 15 tRNA(Arg) + 42 tRNA(Asn) + 31 tRNA(Asp) + 10 tRNA(Cys) + 31 tRNA(Gln) + 34 tRNA(Glu) + 33 tRNA(Gly) + 12 tRNA(His) + 41 tRNA(Ile) + 62 tRNA(Leu) + 37 tRNA(Lys) + 8 tRNA(Met) + 17 tRNA(Phe) + 17 tRNA(Pro) + 48 tRNA(Ser) + 36 tRNA(Thr) + 3 tRNA(Trp) + 18 tRNA(Tyr) + 36 tRNA(Val) + YNL182C_peptide  (cytoplasm)

21191. r_YNL224C_peptide_translation
   3074 H2O + 1537 ATP + 1537 GTP + 34 Ala-tRNA(Ala) + 44 Arg-tRNA(Arg) + 50 Asn-tRNA(Asn) + 63 Asp-tRNA(Asp) + 3 Cys-tRNA(Cys) + 20 Gln-tRNA(Gln) + 72 Glu-tRNA(Glu) + 51 Gly-tRNA(Gly) + 19 His-tRNA(His) + 49 Ile-tRNA(Ile) + 50 Leu-tRNA(Leu) + 68 Lys-tRNA(Lys) + 16 Met-tRNA(Met) + 29 Phe-tRNA(Phe) + 36 Pro-tRNA(Pro) + 71 Ser-tRNA(Ser) + 33 Thr-tRNA(Thr) + 4 Trp-tRNA(Trp) + 24 Tyr-tRNA(Tyr) + 32 Val-tRNA(Val) → 3074 H+ + 3074 phosphate + 1537 ADP + 1537 GDP + 34 tRNA(Ala) + 44 tRNA(Arg) + 50 tRNA(Asn) + 63 tRNA(Asp) + 3 tRNA(Cys) + 20 tRNA(Gln) + 72 tRNA(Glu) + 51 tRNA(Gly) + 19 tRNA(His) + 49 tRNA(Ile) + 50 tRNA(Leu) + 68 tRNA(Lys) + 16 tRNA(Met) + 29 tRNA(Phe) + 36 tRNA(Pro) + 71 tRNA(Ser) + 33 tRNA(Thr) + 4 tRNA(Trp) + 24 tRNA(Tyr) + 32 tRNA(Val) + YNL224C_peptide  (cytoplasm)

21192. r_YNL227C_peptide_translation
   2366 H2O + 1183 ATP + 1183 GTP + 33 Ala-tRNA(Ala) + 24 Arg-tRNA(Arg) + 40 Asn-tRNA(Asn) + 51 Asp-tRNA(Asp) + 6 Cys-tRNA(Cys) + 19 Gln-tRNA(Gln) + 64 Glu-tRNA(Glu) + 18 Gly-tRNA(Gly) + 10 His-tRNA(His) + 24 Ile-tRNA(Ile) + 45 Leu-tRNA(Leu) + 83 Lys-tRNA(Lys) + 8 Met-tRNA(Met) + 23 Phe-tRNA(Phe) + 11 Pro-tRNA(Pro) + 42 Ser-tRNA(Ser) + 33 Thr-tRNA(Thr) + 6 Trp-tRNA(Trp) + 24 Tyr-tRNA(Tyr) + 27 Val-tRNA(Val) → 2366 H+ + 2366 phosphate + 1183 ADP + 1183 GDP + 33 tRNA(Ala) + 24 tRNA(Arg) + 40 tRNA(Asn) + 51 tRNA(Asp) + 6 tRNA(Cys) + 19 tRNA(Gln) + 64 tRNA(Glu) + 18 tRNA(Gly) + 10 tRNA(His) + 24 tRNA(Ile) + 45 tRNA(Leu) + 83 tRNA(Lys) + 8 tRNA(Met) + 23 tRNA(Phe) + 11 tRNA(Pro) + 42 tRNA(Ser) + 33 tRNA(Thr) + 6 tRNA(Trp) + 24 tRNA(Tyr) + 27 tRNA(Val) + YNL227C_peptide  (cytoplasm)

21193. r_YNL301C_peptide_translation
   750 H2O + 375 ATP + 375 GTP + 20 Ala-tRNA(Ala) + 22 Arg-tRNA(Arg) + 6 Asn-tRNA(Asn) + 6 Asp-tRNA(Asp) + Cys-tRNA(Cys) + 4 Gln-tRNA(Gln) + 5 Glu-tRNA(Glu) + 15 Gly-tRNA(Gly) + 5 His-tRNA(His) + 8 Ile-tRNA(Ile) + 15 Leu-tRNA(Leu) + 19 Lys-tRNA(Lys) + 3 Met-tRNA(Met) + 9 Phe-tRNA(Phe) + 9 Pro-tRNA(Pro) + 9 Ser-tRNA(Ser) + 13 Thr-tRNA(Thr) + 2 Tyr-tRNA(Tyr) + 16 Val-tRNA(Val) → 750 H+ + 750 phosphate + 375 ADP + 375 GDP + 20 tRNA(Ala) + 22 tRNA(Arg) + 6 tRNA(Asn) + 6 tRNA(Asp) + tRNA(Cys) + 4 tRNA(Gln) + 5 tRNA(Glu) + 15 tRNA(Gly) + 5 tRNA(His) + 8 tRNA(Ile) + 15 tRNA(Leu) + 19 tRNA(Lys) + 3 tRNA(Met) + 9 tRNA(Phe) + 9 tRNA(Pro) + 9 tRNA(Ser) + 13 tRNA(Thr) + 2 tRNA(Tyr) + 16 tRNA(Val) + YNL301C_peptide  (cytoplasm)

21194. r_YNL302C_peptide_translation
   582 H2O + 291 ATP + 291 GTP + 14 Ala-tRNA(Ala) + 12 Arg-tRNA(Arg) + 5 Asn-tRNA(Asn) + 8 Asp-tRNA(Asp) + 8 Gln-tRNA(Gln) + 9 Glu-tRNA(Glu) + 15 Gly-tRNA(Gly) + 2 His-tRNA(His) + 10 Ile-tRNA(Ile) + 8 Leu-tRNA(Leu) + 11 Lys-tRNA(Lys) + 4 Met-tRNA(Met) + 3 Phe-tRNA(Phe) + 5 Pro-tRNA(Pro) + 10 Ser-tRNA(Ser) + 2 Thr-tRNA(Thr) + Trp-tRNA(Trp) + 6 Tyr-tRNA(Tyr) + 12 Val-tRNA(Val) → 582 H+ + 582 phosphate + 291 ADP + 291 GDP + 14 tRNA(Ala) + 12 tRNA(Arg) + 5 tRNA(Asn) + 8 tRNA(Asp) + 8 tRNA(Gln) + 9 tRNA(Glu) + 15 tRNA(Gly) + 2 tRNA(His) + 10 tRNA(Ile) + 8 tRNA(Leu) + 11 tRNA(Lys) + 4 tRNA(Met) + 3 tRNA(Phe) + 5 tRNA(Pro) + 10 tRNA(Ser) + 2 tRNA(Thr) + tRNA(Trp) + 6 tRNA(Tyr) + 12 tRNA(Val) + YNL302C_peptide  (cytoplasm)

21195. r_YNR038W_peptide_translation
   2522 H2O + 1261 ATP + 1261 GTP + 33 Ala-tRNA(Ala) + 22 Arg-tRNA(Arg) + 49 Asn-tRNA(Asn) + 34 Asp-tRNA(Asp) + 5 Cys-tRNA(Cys) + 29 Gln-tRNA(Gln) + 41 Glu-tRNA(Glu) + 22 Gly-tRNA(Gly) + 11 His-tRNA(His) + 49 Ile-tRNA(Ile) + 75 Leu-tRNA(Leu) + 45 Lys-tRNA(Lys) + 10 Met-tRNA(Met) + 22 Phe-tRNA(Phe) + 27 Pro-tRNA(Pro) + 68 Ser-tRNA(Ser) + 43 Thr-tRNA(Thr) + 2 Trp-tRNA(Trp) + 16 Tyr-tRNA(Tyr) + 27 Val-tRNA(Val) → 2522 H+ + 2522 phosphate + 1261 ADP + 1261 GDP + 33 tRNA(Ala) + 22 tRNA(Arg) + 49 tRNA(Asn) + 34 tRNA(Asp) + 5 tRNA(Cys) + 29 tRNA(Gln) + 41 tRNA(Glu) + 22 tRNA(Gly) + 11 tRNA(His) + 49 tRNA(Ile) + 75 tRNA(Leu) + 45 tRNA(Lys) + 10 tRNA(Met) + 22 tRNA(Phe) + 27 tRNA(Pro) + 68 tRNA(Ser) + 43 tRNA(Thr) + 2 tRNA(Trp) + 16 tRNA(Tyr) + 27 tRNA(Val) + YNR038W_peptide  (cytoplasm)

21196. r_YNR053C_peptide_translation
   1950 H2O + 975 ATP + 975 GTP + 27 Ala-tRNA(Ala) + 34 Arg-tRNA(Arg) + 18 Asn-tRNA(Asn) + 28 Asp-tRNA(Asp) + 5 Cys-tRNA(Cys) + 20 Gln-tRNA(Gln) + 38 Glu-tRNA(Glu) + 31 Gly-tRNA(Gly) + 10 His-tRNA(His) + 30 Ile-tRNA(Ile) + 40 Leu-tRNA(Leu) + 53 Lys-tRNA(Lys) + 7 Met-tRNA(Met) + 16 Phe-tRNA(Phe) + 23 Pro-tRNA(Pro) + 31 Ser-tRNA(Ser) + 26 Thr-tRNA(Thr) + 8 Trp-tRNA(Trp) + 12 Tyr-tRNA(Tyr) + 30 Val-tRNA(Val) → 1950 H+ + 1950 phosphate + 975 ADP + 975 GDP + 27 tRNA(Ala) + 34 tRNA(Arg) + 18 tRNA(Asn) + 28 tRNA(Asp) + 5 tRNA(Cys) + 20 tRNA(Gln) + 38 tRNA(Glu) + 31 tRNA(Gly) + 10 tRNA(His) + 30 tRNA(Ile) + 40 tRNA(Leu) + 53 tRNA(Lys) + 7 tRNA(Met) + 16 tRNA(Phe) + 23 tRNA(Pro) + 31 tRNA(Ser) + 26 tRNA(Thr) + 8 tRNA(Trp) + 12 tRNA(Tyr) + 30 tRNA(Val) + YNR053C_peptide  (cytoplasm)

21197. r_YNR054C_peptide_translation
   1270 H2O + 635 ATP + 635 GTP + 16 Ala-tRNA(Ala) + 17 Arg-tRNA(Arg) + 18 Asn-tRNA(Asn) + 23 Asp-tRNA(Asp) + Cys-tRNA(Cys) + 18 Gln-tRNA(Gln) + 37 Glu-tRNA(Glu) + 16 Gly-tRNA(Gly) + 5 His-tRNA(His) + 18 Ile-tRNA(Ile) + 20 Leu-tRNA(Leu) + 44 Lys-tRNA(Lys) + 6 Met-tRNA(Met) + 11 Phe-tRNA(Phe) + 7 Pro-tRNA(Pro) + 26 Ser-tRNA(Ser) + 12 Thr-tRNA(Thr) + 2 Trp-tRNA(Trp) + 6 Tyr-tRNA(Tyr) + 14 Val-tRNA(Val) → 1270 H+ + 1270 phosphate + 635 ADP + 635 GDP + 16 tRNA(Ala) + 17 tRNA(Arg) + 18 tRNA(Asn) + 23 tRNA(Asp) + tRNA(Cys) + 18 tRNA(Gln) + 37 tRNA(Glu) + 16 tRNA(Gly) + 5 tRNA(His) + 18 tRNA(Ile) + 20 tRNA(Leu) + 44 tRNA(Lys) + 6 tRNA(Met) + 11 tRNA(Phe) + 7 tRNA(Pro) + 26 tRNA(Ser) + 12 tRNA(Thr) + 2 tRNA(Trp) + 6 tRNA(Tyr) + 14 tRNA(Val) + YNR054C_peptide  (cytoplasm)

21198. r_YOL010W_peptide_translation
   1474 H2O + 737 ATP + 737 GTP + 22 Ala-tRNA(Ala) + 16 Arg-tRNA(Arg) + 13 Asn-tRNA(Asn) + 15 Asp-tRNA(Asp) + 4 Cys-tRNA(Cys) + 9 Gln-tRNA(Gln) + 24 Glu-tRNA(Glu) + 33 Gly-tRNA(Gly) + 5 His-tRNA(His) + 40 Ile-tRNA(Ile) + 29 Leu-tRNA(Leu) + 29 Lys-tRNA(Lys) + 9 Met-tRNA(Met) + 13 Phe-tRNA(Phe) + 18 Pro-tRNA(Pro) + 31 Ser-tRNA(Ser) + 19 Thr-tRNA(Thr) + 4 Trp-tRNA(Trp) + 9 Tyr-tRNA(Tyr) + 26 Val-tRNA(Val) → 1474 H+ + 1474 phosphate + 737 ADP + 737 GDP + 22 tRNA(Ala) + 16 tRNA(Arg) + 13 tRNA(Asn) + 15 tRNA(Asp) + 4 tRNA(Cys) + 9 tRNA(Gln) + 24 tRNA(Glu) + 33 tRNA(Gly) + 5 tRNA(His) + 40 tRNA(Ile) + 29 tRNA(Leu) + 29 tRNA(Lys) + 9 tRNA(Met) + 13 tRNA(Phe) + 18 tRNA(Pro) + 31 tRNA(Ser) + 19 tRNA(Thr) + 4 tRNA(Trp) + 9 tRNA(Tyr) + 26 tRNA(Val) + YOL010W_peptide  (cytoplasm)

21199. r_YOL038W_peptide_translation
   1022 H2O + 511 ATP + 511 GTP + 13 Ala-tRNA(Ala) + 16 Arg-tRNA(Arg) + 7 Asn-tRNA(Asn) + 13 Asp-tRNA(Asp) + 4 Cys-tRNA(Cys) + 16 Gln-tRNA(Gln) + 22 Glu-tRNA(Glu) + 15 Gly-tRNA(Gly) + 4 His-tRNA(His) + 14 Ile-tRNA(Ile) + 18 Leu-tRNA(Leu) + 19 Lys-tRNA(Lys) + 2 Met-tRNA(Met) + 6 Phe-tRNA(Phe) + 10 Pro-tRNA(Pro) + 23 Ser-tRNA(Ser) + 17 Thr-tRNA(Thr) + Trp-tRNA(Trp) + 9 Tyr-tRNA(Tyr) + 26 Val-tRNA(Val) → 1022 H+ + 1022 phosphate + 511 ADP + 511 GDP + 13 tRNA(Ala) + 16 tRNA(Arg) + 7 tRNA(Asn) + 13 tRNA(Asp) + 4 tRNA(Cys) + 16 tRNA(Gln) + 22 tRNA(Glu) + 15 tRNA(Gly) + 4 tRNA(His) + 14 tRNA(Ile) + 18 tRNA(Leu) + 19 tRNA(Lys) + 2 tRNA(Met) + 6 tRNA(Phe) + 10 tRNA(Pro) + 23 tRNA(Ser) + 17 tRNA(Thr) + tRNA(Trp) + 9 tRNA(Tyr) + 26 tRNA(Val) + YOL038W_peptide  (cytoplasm)

21200. r_YOL039W_peptide_translation
   430 H2O + 215 ATP + 215 GTP + 22 Ala-tRNA(Ala) + 3 Asn-tRNA(Asn) + 8 Asp-tRNA(Asp) + 16 Glu-tRNA(Glu) + 10 Gly-tRNA(Gly) + 5 Ile-tRNA(Ile) + 10 Leu-tRNA(Leu) + 7 Lys-tRNA(Lys) + 3 Met-tRNA(Met) + 2 Phe-tRNA(Phe) + 3 Pro-tRNA(Pro) + 8 Ser-tRNA(Ser) + 3 Thr-tRNA(Thr) + 2 Tyr-tRNA(Tyr) + 5 Val-tRNA(Val) → 430 H+ + 430 phosphate + 215 ADP + 215 GDP + 22 tRNA(Ala) + 3 tRNA(Asn) + 8 tRNA(Asp) + 16 tRNA(Glu) + 10 tRNA(Gly) + 5 tRNA(Ile) + 10 tRNA(Leu) + 7 tRNA(Lys) + 3 tRNA(Met) + 2 tRNA(Phe) + 3 tRNA(Pro) + 8 tRNA(Ser) + 3 tRNA(Thr) + 2 tRNA(Tyr) + 5 tRNA(Val) + YOL039W_peptide  (cytoplasm)

21201. r_YOL040C_peptide_translation
   574 H2O + 287 ATP + 287 GTP + 14 Ala-tRNA(Ala) + 14 Arg-tRNA(Arg) + 5 Asn-tRNA(Asn) + 2 Asp-tRNA(Asp) + 2 Gln-tRNA(Gln) + 9 Glu-tRNA(Glu) + 10 Gly-tRNA(Gly) + 4 His-tRNA(His) + 7 Ile-tRNA(Ile) + 9 Leu-tRNA(Leu) + 12 Lys-tRNA(Lys) + 9 Met-tRNA(Met) + 7 Phe-tRNA(Phe) + 9 Pro-tRNA(Pro) + 7 Ser-tRNA(Ser) + 8 Thr-tRNA(Thr) + 4 Tyr-tRNA(Tyr) + 11 Val-tRNA(Val) → 574 H+ + 574 phosphate + 287 ADP + 287 GDP + 14 tRNA(Ala) + 14 tRNA(Arg) + 5 tRNA(Asn) + 2 tRNA(Asp) + 2 tRNA(Gln) + 9 tRNA(Glu) + 10 tRNA(Gly) + 4 tRNA(His) + 7 tRNA(Ile) + 9 tRNA(Leu) + 12 tRNA(Lys) + 9 tRNA(Met) + 7 tRNA(Phe) + 9 tRNA(Pro) + 7 tRNA(Ser) + 8 tRNA(Thr) + 4 tRNA(Tyr) + 11 tRNA(Val) + YOL040C_peptide  (cytoplasm)

21202. r_YOL041C_peptide_translation
   1842 H2O + 921 ATP + 921 GTP + 35 Ala-tRNA(Ala) + 27 Arg-tRNA(Arg) + 21 Asn-tRNA(Asn) + 29 Asp-tRNA(Asp) + 4 Cys-tRNA(Cys) + 13 Gln-tRNA(Gln) + 47 Glu-tRNA(Glu) + 20 Gly-tRNA(Gly) + 7 His-tRNA(His) + 24 Ile-tRNA(Ile) + 28 Leu-tRNA(Leu) + 70 Lys-tRNA(Lys) + 5 Met-tRNA(Met) + 18 Phe-tRNA(Phe) + 13 Pro-tRNA(Pro) + 38 Ser-tRNA(Ser) + 27 Thr-tRNA(Thr) + Trp-tRNA(Trp) + 7 Tyr-tRNA(Tyr) + 26 Val-tRNA(Val) → 1842 H+ + 1842 phosphate + 921 ADP + 921 GDP + 35 tRNA(Ala) + 27 tRNA(Arg) + 21 tRNA(Asn) + 29 tRNA(Asp) + 4 tRNA(Cys) + 13 tRNA(Gln) + 47 tRNA(Glu) + 20 tRNA(Gly) + 7 tRNA(His) + 24 tRNA(Ile) + 28 tRNA(Leu) + 70 tRNA(Lys) + 5 tRNA(Met) + 18 tRNA(Phe) + 13 tRNA(Pro) + 38 tRNA(Ser) + 27 tRNA(Thr) + tRNA(Trp) + 7 tRNA(Tyr) + 26 tRNA(Val) + YOL041C_peptide  (cytoplasm)

21203. r_YOL077C_peptide_translation
   1170 H2O + 585 ATP + 585 GTP + 15 Ala-tRNA(Ala) + 16 Arg-tRNA(Arg) + 19 Asn-tRNA(Asn) + 14 Asp-tRNA(Asp) + 2 Cys-tRNA(Cys) + 14 Gln-tRNA(Gln) + 22 Glu-tRNA(Glu) + 13 Gly-tRNA(Gly) + 9 His-tRNA(His) + 18 Ile-tRNA(Ile) + 28 Leu-tRNA(Leu) + 29 Lys-tRNA(Lys) + 6 Met-tRNA(Met) + 13 Phe-tRNA(Phe) + 14 Pro-tRNA(Pro) + 23 Ser-tRNA(Ser) + 8 Thr-tRNA(Thr) + 2 Trp-tRNA(Trp) + 10 Tyr-tRNA(Tyr) + 17 Val-tRNA(Val) → 1170 H+ + 1170 phosphate + 585 ADP + 585 GDP + 15 tRNA(Ala) + 16 tRNA(Arg) + 19 tRNA(Asn) + 14 tRNA(Asp) + 2 tRNA(Cys) + 14 tRNA(Gln) + 22 tRNA(Glu) + 13 tRNA(Gly) + 9 tRNA(His) + 18 tRNA(Ile) + 28 tRNA(Leu) + 29 tRNA(Lys) + 6 tRNA(Met) + 13 tRNA(Phe) + 14 tRNA(Pro) + 23 tRNA(Ser) + 8 tRNA(Thr) + 2 tRNA(Trp) + 10 tRNA(Tyr) + 17 tRNA(Val) + YOL077C_peptide  (cytoplasm)

21204. r_YOL120C_peptide_translation
   750 H2O + 375 ATP + 375 GTP + 20 Ala-tRNA(Ala) + 22 Arg-tRNA(Arg) + 6 Asn-tRNA(Asn) + 6 Asp-tRNA(Asp) + Cys-tRNA(Cys) + 4 Gln-tRNA(Gln) + 5 Glu-tRNA(Glu) + 15 Gly-tRNA(Gly) + 5 His-tRNA(His) + 8 Ile-tRNA(Ile) + 15 Leu-tRNA(Leu) + 19 Lys-tRNA(Lys) + 3 Met-tRNA(Met) + 9 Phe-tRNA(Phe) + 9 Pro-tRNA(Pro) + 9 Ser-tRNA(Ser) + 13 Thr-tRNA(Thr) + 2 Tyr-tRNA(Tyr) + 16 Val-tRNA(Val) → 750 H+ + 750 phosphate + 375 ADP + 375 GDP + 20 tRNA(Ala) + 22 tRNA(Arg) + 6 tRNA(Asn) + 6 tRNA(Asp) + tRNA(Cys) + 4 tRNA(Gln) + 5 tRNA(Glu) + 15 tRNA(Gly) + 5 tRNA(His) + 8 tRNA(Ile) + 15 tRNA(Leu) + 19 tRNA(Lys) + 3 tRNA(Met) + 9 tRNA(Phe) + 9 tRNA(Pro) + 9 tRNA(Ser) + 13 tRNA(Thr) + 2 tRNA(Tyr) + 16 tRNA(Val) + YOL120C_peptide  (cytoplasm)

21205. r_YOL121C_peptide_translation
   582 H2O + 291 ATP + 291 GTP + 13 Ala-tRNA(Ala) + 12 Arg-tRNA(Arg) + 5 Asn-tRNA(Asn) + 8 Asp-tRNA(Asp) + 8 Gln-tRNA(Gln) + 9 Glu-tRNA(Glu) + 15 Gly-tRNA(Gly) + 2 His-tRNA(His) + 10 Ile-tRNA(Ile) + 8 Leu-tRNA(Leu) + 11 Lys-tRNA(Lys) + 4 Met-tRNA(Met) + 3 Phe-tRNA(Phe) + 6 Pro-tRNA(Pro) + 10 Ser-tRNA(Ser) + 2 Thr-tRNA(Thr) + Trp-tRNA(Trp) + 6 Tyr-tRNA(Tyr) + 12 Val-tRNA(Val) → 582 H+ + 582 phosphate + 291 ADP + 291 GDP + 13 tRNA(Ala) + 12 tRNA(Arg) + 5 tRNA(Asn) + 8 tRNA(Asp) + 8 tRNA(Gln) + 9 tRNA(Glu) + 15 tRNA(Gly) + 2 tRNA(His) + 10 tRNA(Ile) + 8 tRNA(Leu) + 11 tRNA(Lys) + 4 tRNA(Met) + 3 tRNA(Phe) + 6 tRNA(Pro) + 10 tRNA(Ser) + 2 tRNA(Thr) + tRNA(Trp) + 6 tRNA(Tyr) + 12 tRNA(Val) + YOL121C_peptide  (cytoplasm)

21206. r_YOL127W_peptide_translation
   574 H2O + 287 ATP + 287 GTP + 19 Ala-tRNA(Ala) + 7 Arg-tRNA(Arg) + 7 Asn-tRNA(Asn) + 6 Asp-tRNA(Asp) + 3 Gln-tRNA(Gln) + 5 Glu-tRNA(Glu) + 5 Gly-tRNA(Gly) + His-tRNA(His) + 7 Ile-tRNA(Ile) + 11 Leu-tRNA(Leu) + 22 Lys-tRNA(Lys) + 4 Met-tRNA(Met) + 2 Phe-tRNA(Phe) + 6 Pro-tRNA(Pro) + 6 Ser-tRNA(Ser) + 10 Thr-tRNA(Thr) + 8 Tyr-tRNA(Tyr) + 14 Val-tRNA(Val) → 574 H+ + 574 phosphate + 287 ADP + 287 GDP + 19 tRNA(Ala) + 7 tRNA(Arg) + 7 tRNA(Asn) + 6 tRNA(Asp) + 3 tRNA(Gln) + 5 tRNA(Glu) + 5 tRNA(Gly) + tRNA(His) + 7 tRNA(Ile) + 11 tRNA(Leu) + 22 tRNA(Lys) + 4 tRNA(Met) + 2 tRNA(Phe) + 6 tRNA(Pro) + 6 tRNA(Ser) + 10 tRNA(Thr) + 8 tRNA(Tyr) + 14 tRNA(Val) + YOL127W_peptide  (cytoplasm)

21207. r_YOL144W_peptide_translation
   1942 H2O + 971 ATP + 971 GTP + 18 Ala-tRNA(Ala) + 26 Arg-tRNA(Arg) + 43 Asn-tRNA(Asn) + 41 Asp-tRNA(Asp) + 4 Cys-tRNA(Cys) + 19 Gln-tRNA(Gln) + 51 Glu-tRNA(Glu) + 20 Gly-tRNA(Gly) + 11 His-tRNA(His) + 18 Ile-tRNA(Ile) + 36 Leu-tRNA(Leu) + 55 Lys-tRNA(Lys) + 11 Met-tRNA(Met) + 27 Phe-tRNA(Phe) + 14 Pro-tRNA(Pro) + 27 Ser-tRNA(Ser) + 20 Thr-tRNA(Thr) + 9 Trp-tRNA(Trp) + 9 Tyr-tRNA(Tyr) + 26 Val-tRNA(Val) → 1942 H+ + 1942 phosphate + 971 ADP + 971 GDP + 18 tRNA(Ala) + 26 tRNA(Arg) + 43 tRNA(Asn) + 41 tRNA(Asp) + 4 tRNA(Cys) + 19 tRNA(Gln) + 51 tRNA(Glu) + 20 tRNA(Gly) + 11 tRNA(His) + 18 tRNA(Ile) + 36 tRNA(Leu) + 55 tRNA(Lys) + 11 tRNA(Met) + 27 tRNA(Phe) + 14 tRNA(Pro) + 27 tRNA(Ser) + 20 tRNA(Thr) + 9 tRNA(Trp) + 9 tRNA(Tyr) + 26 tRNA(Val) + YOL144W_peptide  (cytoplasm)

21208. r_YOR004W_peptide_translation
   1022 H2O + 511 ATP + 511 GTP + 14 Ala-tRNA(Ala) + 19 Arg-tRNA(Arg) + 17 Asn-tRNA(Asn) + 11 Asp-tRNA(Asp) + 5 Cys-tRNA(Cys) + 12 Gln-tRNA(Gln) + 15 Glu-tRNA(Glu) + 10 Gly-tRNA(Gly) + 5 His-tRNA(His) + 10 Ile-tRNA(Ile) + 20 Leu-tRNA(Leu) + 34 Lys-tRNA(Lys) + 5 Met-tRNA(Met) + 5 Phe-tRNA(Phe) + 13 Pro-tRNA(Pro) + 22 Ser-tRNA(Ser) + 13 Thr-tRNA(Thr) + 6 Tyr-tRNA(Tyr) + 19 Val-tRNA(Val) → 1022 H+ + 1022 phosphate + 511 ADP + 511 GDP + 14 tRNA(Ala) + 19 tRNA(Arg) + 17 tRNA(Asn) + 11 tRNA(Asp) + 5 tRNA(Cys) + 12 tRNA(Gln) + 15 tRNA(Glu) + 10 tRNA(Gly) + 5 tRNA(His) + 10 tRNA(Ile) + 20 tRNA(Leu) + 34 tRNA(Lys) + 5 tRNA(Met) + 5 tRNA(Phe) + 13 tRNA(Pro) + 22 tRNA(Ser) + 13 tRNA(Thr) + 6 tRNA(Tyr) + 19 tRNA(Val) + YOR004W_peptide  (cytoplasm)

21209. r_YOR039W_peptide_translation
   1038 H2O + 519 ATP + 519 GTP + 7 Ala-tRNA(Ala) + 14 Arg-tRNA(Arg) + 5 Asn-tRNA(Asn) + 24 Asp-tRNA(Asp) + 6 Cys-tRNA(Cys) + 12 Gln-tRNA(Gln) + 15 Glu-tRNA(Glu) + 16 Gly-tRNA(Gly) + 7 His-tRNA(His) + 13 Ile-tRNA(Ile) + 26 Leu-tRNA(Leu) + 19 Lys-tRNA(Lys) + 9 Met-tRNA(Met) + 12 Phe-tRNA(Phe) + 11 Pro-tRNA(Pro) + 19 Ser-tRNA(Ser) + 11 Thr-tRNA(Thr) + 2 Trp-tRNA(Trp) + 14 Tyr-tRNA(Tyr) + 17 Val-tRNA(Val) → 1038 H+ + 1038 phosphate + 519 ADP + 519 GDP + 7 tRNA(Ala) + 14 tRNA(Arg) + 5 tRNA(Asn) + 24 tRNA(Asp) + 6 tRNA(Cys) + 12 tRNA(Gln) + 15 tRNA(Glu) + 16 tRNA(Gly) + 7 tRNA(His) + 13 tRNA(Ile) + 26 tRNA(Leu) + 19 tRNA(Lys) + 9 tRNA(Met) + 12 tRNA(Phe) + 11 tRNA(Pro) + 19 tRNA(Ser) + 11 tRNA(Thr) + 2 tRNA(Trp) + 14 tRNA(Tyr) + 17 tRNA(Val) + YOR039W_peptide  (cytoplasm)

21210. r_YOR048C_peptide_translation
   4030 H2O + 2015 ATP + 2015 GTP + 58 Ala-tRNA(Ala) + 60 Arg-tRNA(Arg) + 83 Asn-tRNA(Asn) + 60 Asp-tRNA(Asp) + 10 Cys-tRNA(Cys) + 40 Gln-tRNA(Gln) + 77 Glu-tRNA(Glu) + 51 Gly-tRNA(Gly) + 21 His-tRNA(His) + 55 Ile-tRNA(Ile) + 83 Leu-tRNA(Leu) + 70 Lys-tRNA(Lys) + 27 Met-tRNA(Met) + 44 Phe-tRNA(Phe) + 55 Pro-tRNA(Pro) + 63 Ser-tRNA(Ser) + 39 Thr-tRNA(Thr) + 14 Trp-tRNA(Trp) + 42 Tyr-tRNA(Tyr) + 55 Val-tRNA(Val) → 4030 H+ + 4030 phosphate + 2015 ADP + 2015 GDP + 58 tRNA(Ala) + 60 tRNA(Arg) + 83 tRNA(Asn) + 60 tRNA(Asp) + 10 tRNA(Cys) + 40 tRNA(Gln) + 77 tRNA(Glu) + 51 tRNA(Gly) + 21 tRNA(His) + 55 tRNA(Ile) + 83 tRNA(Leu) + 70 tRNA(Lys) + 27 tRNA(Met) + 44 tRNA(Phe) + 55 tRNA(Pro) + 63 tRNA(Ser) + 39 tRNA(Thr) + 14 tRNA(Trp) + 42 tRNA(Tyr) + 55 tRNA(Val) + YOR048C_peptide  (cytoplasm)

21211. r_YOR061W_peptide_translation
   1362 H2O + 681 ATP + 681 GTP + 13 Ala-tRNA(Ala) + 15 Arg-tRNA(Arg) + 17 Asn-tRNA(Asn) + 21 Asp-tRNA(Asp) + 5 Cys-tRNA(Cys) + 11 Gln-tRNA(Gln) + 20 Glu-tRNA(Glu) + 18 Gly-tRNA(Gly) + 8 His-tRNA(His) + 23 Ile-tRNA(Ile) + 34 Leu-tRNA(Leu) + 31 Lys-tRNA(Lys) + 9 Met-tRNA(Met) + 14 Phe-tRNA(Phe) + 17 Pro-tRNA(Pro) + 16 Ser-tRNA(Ser) + 16 Thr-tRNA(Thr) + 5 Trp-tRNA(Trp) + 21 Tyr-tRNA(Tyr) + 26 Val-tRNA(Val) → 1362 H+ + 1362 phosphate + 681 ADP + 681 GDP + 13 tRNA(Ala) + 15 tRNA(Arg) + 17 tRNA(Asn) + 21 tRNA(Asp) + 5 tRNA(Cys) + 11 tRNA(Gln) + 20 tRNA(Glu) + 18 tRNA(Gly) + 8 tRNA(His) + 23 tRNA(Ile) + 34 tRNA(Leu) + 31 tRNA(Lys) + 9 tRNA(Met) + 14 tRNA(Phe) + 17 tRNA(Pro) + 16 tRNA(Ser) + 16 tRNA(Thr) + 5 tRNA(Trp) + 21 tRNA(Tyr) + 26 tRNA(Val) + YOR061W_peptide  (cytoplasm)

21212. r_YOR063W_peptide_translation
   1554 H2O + 777 ATP + 777 GTP + 33 Ala-tRNA(Ala) + 33 Arg-tRNA(Arg) + 8 Asn-tRNA(Asn) + 16 Asp-tRNA(Asp) + 2 Cys-tRNA(Cys) + 7 Gln-tRNA(Gln) + 20 Glu-tRNA(Glu) + 31 Gly-tRNA(Gly) + 17 His-tRNA(His) + 18 Ile-tRNA(Ile) + 21 Leu-tRNA(Leu) + 43 Lys-tRNA(Lys) + 8 Met-tRNA(Met) + 15 Phe-tRNA(Phe) + 14 Pro-tRNA(Pro) + 21 Ser-tRNA(Ser) + 27 Thr-tRNA(Thr) + 7 Trp-tRNA(Trp) + 12 Tyr-tRNA(Tyr) + 35 Val-tRNA(Val) → 1554 H+ + 1554 phosphate + 777 ADP + 777 GDP + 33 tRNA(Ala) + 33 tRNA(Arg) + 8 tRNA(Asn) + 16 tRNA(Asp) + 2 tRNA(Cys) + 7 tRNA(Gln) + 20 tRNA(Glu) + 31 tRNA(Gly) + 17 tRNA(His) + 18 tRNA(Ile) + 21 tRNA(Leu) + 43 tRNA(Lys) + 8 tRNA(Met) + 15 tRNA(Phe) + 14 tRNA(Pro) + 21 tRNA(Ser) + 27 tRNA(Thr) + 7 tRNA(Trp) + 12 tRNA(Tyr) + 35 tRNA(Val) + YOR063W_peptide  (cytoplasm)

21213. r_YOR078W_peptide_translation
   862 H2O + 431 ATP + 431 GTP + 12 Ala-tRNA(Ala) + 14 Arg-tRNA(Arg) + 8 Asn-tRNA(Asn) + 20 Asp-tRNA(Asp) + 13 Gln-tRNA(Gln) + 24 Glu-tRNA(Glu) + 6 Gly-tRNA(Gly) + 4 His-tRNA(His) + 8 Ile-tRNA(Ile) + 17 Leu-tRNA(Leu) + 28 Lys-tRNA(Lys) + 2 Met-tRNA(Met) + 3 Phe-tRNA(Phe) + 4 Pro-tRNA(Pro) + 26 Ser-tRNA(Ser) + 11 Thr-tRNA(Thr) + Trp-tRNA(Trp) + 2 Tyr-tRNA(Tyr) + 12 Val-tRNA(Val) → 862 H+ + 862 phosphate + 431 ADP + 431 GDP + 12 tRNA(Ala) + 14 tRNA(Arg) + 8 tRNA(Asn) + 20 tRNA(Asp) + 13 tRNA(Gln) + 24 tRNA(Glu) + 6 tRNA(Gly) + 4 tRNA(His) + 8 tRNA(Ile) + 17 tRNA(Leu) + 28 tRNA(Lys) + 2 tRNA(Met) + 3 tRNA(Phe) + 4 tRNA(Pro) + 26 tRNA(Ser) + 11 tRNA(Thr) + tRNA(Trp) + 2 tRNA(Tyr) + 12 tRNA(Val) + YOR078W_peptide  (cytoplasm)

21214. r_YOR096W_peptide_translation
   766 H2O + 383 ATP + 383 GTP + 13 Ala-tRNA(Ala) + 13 Arg-tRNA(Arg) + 3 Asn-tRNA(Asn) + 7 Asp-tRNA(Asp) + 14 Gln-tRNA(Gln) + 15 Glu-tRNA(Glu) + 7 Gly-tRNA(Gly) + 4 His-tRNA(His) + 12 Ile-tRNA(Ile) + 21 Leu-tRNA(Leu) + 19 Lys-tRNA(Lys) + 2 Met-tRNA(Met) + 9 Phe-tRNA(Phe) + 11 Pro-tRNA(Pro) + 12 Ser-tRNA(Ser) + 9 Thr-tRNA(Thr) + 3 Tyr-tRNA(Tyr) + 17 Val-tRNA(Val) → 766 H+ + 766 phosphate + 383 ADP + 383 GDP + 13 tRNA(Ala) + 13 tRNA(Arg) + 3 tRNA(Asn) + 7 tRNA(Asp) + 14 tRNA(Gln) + 15 tRNA(Glu) + 7 tRNA(Gly) + 4 tRNA(His) + 12 tRNA(Ile) + 21 tRNA(Leu) + 19 tRNA(Lys) + 2 tRNA(Met) + 9 tRNA(Phe) + 11 tRNA(Pro) + 12 tRNA(Ser) + 9 tRNA(Thr) + 3 tRNA(Tyr) + 17 tRNA(Val) + YOR096W_peptide  (cytoplasm)

21215. r_YOR117W_peptide_translation
   1742 H2O + 871 ATP + 871 GTP + 36 Ala-tRNA(Ala) + 24 Arg-tRNA(Arg) + 21 Asn-tRNA(Asn) + 37 Asp-tRNA(Asp) + Cys-tRNA(Cys) + 20 Gln-tRNA(Gln) + 36 Glu-tRNA(Glu) + 23 Gly-tRNA(Gly) + 3 His-tRNA(His) + 21 Ile-tRNA(Ile) + 48 Leu-tRNA(Leu) + 33 Lys-tRNA(Lys) + 14 Met-tRNA(Met) + 13 Phe-tRNA(Phe) + 16 Pro-tRNA(Pro) + 26 Ser-tRNA(Ser) + 24 Thr-tRNA(Thr) + Trp-tRNA(Trp) + 6 Tyr-tRNA(Tyr) + 32 Val-tRNA(Val) → 1742 H+ + 1742 phosphate + 871 ADP + 871 GDP + 36 tRNA(Ala) + 24 tRNA(Arg) + 21 tRNA(Asn) + 37 tRNA(Asp) + tRNA(Cys) + 20 tRNA(Gln) + 36 tRNA(Glu) + 23 tRNA(Gly) + 3 tRNA(His) + 21 tRNA(Ile) + 48 tRNA(Leu) + 33 tRNA(Lys) + 14 tRNA(Met) + 13 tRNA(Phe) + 16 tRNA(Pro) + 26 tRNA(Ser) + 24 tRNA(Thr) + tRNA(Trp) + 6 tRNA(Tyr) + 32 tRNA(Val) + YOR117W_peptide  (cytoplasm)

21216. r_YOR157C_peptide_translation
   1050 H2O + 525 ATP + 525 GTP + 26 Ala-tRNA(Ala) + 8 Arg-tRNA(Arg) + 13 Asn-tRNA(Asn) + 13 Asp-tRNA(Asp) + 4 Cys-tRNA(Cys) + 12 Gln-tRNA(Gln) + 14 Glu-tRNA(Glu) + 21 Gly-tRNA(Gly) + 9 His-tRNA(His) + 18 Ile-tRNA(Ile) + 21 Leu-tRNA(Leu) + 15 Lys-tRNA(Lys) + 5 Met-tRNA(Met) + 6 Phe-tRNA(Phe) + 7 Pro-tRNA(Pro) + 21 Ser-tRNA(Ser) + 18 Thr-tRNA(Thr) + 3 Trp-tRNA(Trp) + 9 Tyr-tRNA(Tyr) + 19 Val-tRNA(Val) → 1050 H+ + 1050 phosphate + 525 ADP + 525 GDP + 26 tRNA(Ala) + 8 tRNA(Arg) + 13 tRNA(Asn) + 13 tRNA(Asp) + 4 tRNA(Cys) + 12 tRNA(Gln) + 14 tRNA(Glu) + 21 tRNA(Gly) + 9 tRNA(His) + 18 tRNA(Ile) + 21 tRNA(Leu) + 15 tRNA(Lys) + 5 tRNA(Met) + 6 tRNA(Phe) + 7 tRNA(Pro) + 21 tRNA(Ser) + 18 tRNA(Thr) + 3 tRNA(Trp) + 9 tRNA(Tyr) + 19 tRNA(Val) + YOR157C_peptide  (cytoplasm)

21217. r_YOR182C_peptide_translation
   258 H2O + 129 ATP + 129 GTP + 4 Ala-tRNA(Ala) + 7 Arg-tRNA(Arg) + 3 Asn-tRNA(Asn) + 2 Gln-tRNA(Gln) + 2 Glu-tRNA(Glu) + 5 Gly-tRNA(Gly) + His-tRNA(His) + 4 Leu-tRNA(Leu) + 11 Lys-tRNA(Lys) + 3 Met-tRNA(Met) + Phe-tRNA(Phe) + 5 Pro-tRNA(Pro) + 3 Ser-tRNA(Ser) + 4 Thr-tRNA(Thr) + 2 Tyr-tRNA(Tyr) + 7 Val-tRNA(Val) → 258 H+ + 258 phosphate + 129 ADP + 129 GDP + 4 tRNA(Ala) + 7 tRNA(Arg) + 3 tRNA(Asn) + 2 tRNA(Gln) + 2 tRNA(Glu) + 5 tRNA(Gly) + tRNA(His) + 4 tRNA(Leu) + 11 tRNA(Lys) + 3 tRNA(Met) + tRNA(Phe) + 5 tRNA(Pro) + 3 tRNA(Ser) + 4 tRNA(Thr) + 2 tRNA(Tyr) + 7 tRNA(Val) + YOR182C_peptide  (cytoplasm)

21218. r_YOR206W_peptide_translation
   2846 H2O + 1423 ATP + 1423 GTP + 39 Ala-tRNA(Ala) + 32 Arg-tRNA(Arg) + 38 Asn-tRNA(Asn) + 33 Asp-tRNA(Asp) + 5 Cys-tRNA(Cys) + 32 Gln-tRNA(Gln) + 70 Glu-tRNA(Glu) + 24 Gly-tRNA(Gly) + 9 His-tRNA(His) + 43 Ile-tRNA(Ile) + 72 Leu-tRNA(Leu) + 77 Lys-tRNA(Lys) + 17 Met-tRNA(Met) + 32 Phe-tRNA(Phe) + 23 Pro-tRNA(Pro) + 60 Ser-tRNA(Ser) + 42 Thr-tRNA(Thr) + 5 Trp-tRNA(Trp) + 21 Tyr-tRNA(Tyr) + 37 Val-tRNA(Val) → 2846 H+ + 2846 phosphate + 1423 ADP + 1423 GDP + 39 tRNA(Ala) + 32 tRNA(Arg) + 38 tRNA(Asn) + 33 tRNA(Asp) + 5 tRNA(Cys) + 32 tRNA(Gln) + 70 tRNA(Glu) + 24 tRNA(Gly) + 9 tRNA(His) + 43 tRNA(Ile) + 72 tRNA(Leu) + 77 tRNA(Lys) + 17 tRNA(Met) + 32 tRNA(Phe) + 23 tRNA(Pro) + 60 tRNA(Ser) + 42 tRNA(Thr) + 5 tRNA(Trp) + 21 tRNA(Tyr) + 37 tRNA(Val) + YOR206W_peptide  (cytoplasm)

21219. r_YOR234C_peptide_translation
   434 H2O + 217 ATP + 217 GTP + 8 Ala-tRNA(Ala) + 11 Arg-tRNA(Arg) + 7 Asn-tRNA(Asn) + 3 Gln-tRNA(Gln) + 4 Glu-tRNA(Glu) + 8 Gly-tRNA(Gly) + 3 His-tRNA(His) + 6 Ile-tRNA(Ile) + 6 Leu-tRNA(Leu) + 9 Lys-tRNA(Lys) + 3 Met-tRNA(Met) + 4 Phe-tRNA(Phe) + 4 Pro-tRNA(Pro) + 9 Ser-tRNA(Ser) + 5 Thr-tRNA(Thr) + Trp-tRNA(Trp) + 6 Tyr-tRNA(Tyr) + 11 Val-tRNA(Val) → 434 H+ + 434 phosphate + 217 ADP + 217 GDP + 8 tRNA(Ala) + 11 tRNA(Arg) + 7 tRNA(Asn) + 3 tRNA(Gln) + 4 tRNA(Glu) + 8 tRNA(Gly) + 3 tRNA(His) + 6 tRNA(Ile) + 6 tRNA(Leu) + 9 tRNA(Lys) + 3 tRNA(Met) + 4 tRNA(Phe) + 4 tRNA(Pro) + 9 tRNA(Ser) + 5 tRNA(Thr) + tRNA(Trp) + 6 tRNA(Tyr) + 11 tRNA(Val) + YOR234C_peptide  (cytoplasm)

21220. r_YOR259C_peptide_translation
   1754 H2O + 877 ATP + 877 GTP + 28 Ala-tRNA(Ala) + 31 Arg-tRNA(Arg) + 15 Asn-tRNA(Asn) + 29 Asp-tRNA(Asp) + 2 Cys-tRNA(Cys) + 21 Gln-tRNA(Gln) + 45 Glu-tRNA(Glu) + 32 Gly-tRNA(Gly) + 9 His-tRNA(His) + 34 Ile-tRNA(Ile) + 38 Leu-tRNA(Leu) + 32 Lys-tRNA(Lys) + 12 Met-tRNA(Met) + 16 Phe-tRNA(Phe) + 22 Pro-tRNA(Pro) + 17 Ser-tRNA(Ser) + 25 Thr-tRNA(Thr) + 9 Tyr-tRNA(Tyr) + 21 Val-tRNA(Val) → 1754 H+ + 1754 phosphate + 877 ADP + 877 GDP + 28 tRNA(Ala) + 31 tRNA(Arg) + 15 tRNA(Asn) + 29 tRNA(Asp) + 2 tRNA(Cys) + 21 tRNA(Gln) + 45 tRNA(Glu) + 32 tRNA(Gly) + 9 tRNA(His) + 34 tRNA(Ile) + 38 tRNA(Leu) + 32 tRNA(Lys) + 12 tRNA(Met) + 16 tRNA(Phe) + 22 tRNA(Pro) + 17 tRNA(Ser) + 25 tRNA(Thr) + 9 tRNA(Tyr) + 21 tRNA(Val) + YOR259C_peptide  (cytoplasm)

21221. r_YOR261C_peptide_translation
   1358 H2O + 679 ATP + 679 GTP + 16 Ala-tRNA(Ala) + 11 Arg-tRNA(Arg) + 26 Asn-tRNA(Asn) + 27 Asp-tRNA(Asp) + 3 Cys-tRNA(Cys) + 16 Gln-tRNA(Gln) + 28 Glu-tRNA(Glu) + 14 Gly-tRNA(Gly) + 8 His-tRNA(His) + 26 Ile-tRNA(Ile) + 39 Leu-tRNA(Leu) + 34 Lys-tRNA(Lys) + 5 Met-tRNA(Met) + 7 Phe-tRNA(Phe) + 10 Pro-tRNA(Pro) + 20 Ser-tRNA(Ser) + 17 Thr-tRNA(Thr) + 2 Trp-tRNA(Trp) + 7 Tyr-tRNA(Tyr) + 23 Val-tRNA(Val) → 1358 H+ + 1358 phosphate + 679 ADP + 679 GDP + 16 tRNA(Ala) + 11 tRNA(Arg) + 26 tRNA(Asn) + 27 tRNA(Asp) + 3 tRNA(Cys) + 16 tRNA(Gln) + 28 tRNA(Glu) + 14 tRNA(Gly) + 8 tRNA(His) + 26 tRNA(Ile) + 39 tRNA(Leu) + 34 tRNA(Lys) + 5 tRNA(Met) + 7 tRNA(Phe) + 10 tRNA(Pro) + 20 tRNA(Ser) + 17 tRNA(Thr) + 2 tRNA(Trp) + 7 tRNA(Tyr) + 23 tRNA(Val) + YOR261C_peptide  (cytoplasm)

21222. r_YOR267C_peptide_translation
   3042 H2O + 1521 ATP + 1521 GTP + 43 Ala-tRNA(Ala) + 31 Arg-tRNA(Arg) + 67 Asn-tRNA(Asn) + 56 Asp-tRNA(Asp) + 19 Cys-tRNA(Cys) + 45 Gln-tRNA(Gln) + 36 Glu-tRNA(Glu) + 28 Gly-tRNA(Gly) + 47 His-tRNA(His) + 36 Ile-tRNA(Ile) + 42 Leu-tRNA(Leu) + 56 Lys-tRNA(Lys) + 16 Met-tRNA(Met) + 20 Phe-tRNA(Phe) + 40 Pro-tRNA(Pro) + 72 Ser-tRNA(Ser) + 45 Thr-tRNA(Thr) + 3 Trp-tRNA(Trp) + 21 Tyr-tRNA(Tyr) + 37 Val-tRNA(Val) → 3042 H+ + 3042 phosphate + 1521 ADP + 1521 GDP + 43 tRNA(Ala) + 31 tRNA(Arg) + 67 tRNA(Asn) + 56 tRNA(Asp) + 19 tRNA(Cys) + 45 tRNA(Gln) + 36 tRNA(Glu) + 28 tRNA(Gly) + 47 tRNA(His) + 36 tRNA(Ile) + 42 tRNA(Leu) + 56 tRNA(Lys) + 16 tRNA(Met) + 20 tRNA(Phe) + 40 tRNA(Pro) + 72 tRNA(Ser) + 45 tRNA(Thr) + 3 tRNA(Trp) + 21 tRNA(Tyr) + 37 tRNA(Val) + YOR267C_peptide  (cytoplasm)

21223. r_YOR272W_peptide_translation
   1846 H2O + 923 ATP + 923 GTP + 21 Ala-tRNA(Ala) + 23 Arg-tRNA(Arg) + 23 Asn-tRNA(Asn) + 37 Asp-tRNA(Asp) + 4 Cys-tRNA(Cys) + 17 Gln-tRNA(Gln) + 22 Glu-tRNA(Glu) + 26 Gly-tRNA(Gly) + 12 His-tRNA(His) + 32 Ile-tRNA(Ile) + 41 Leu-tRNA(Leu) + 33 Lys-tRNA(Lys) + 6 Met-tRNA(Met) + 10 Phe-tRNA(Phe) + 15 Pro-tRNA(Pro) + 51 Ser-tRNA(Ser) + 34 Thr-tRNA(Thr) + 7 Trp-tRNA(Trp) + 14 Tyr-tRNA(Tyr) + 33 Val-tRNA(Val) → 1846 H+ + 1846 phosphate + 923 ADP + 923 GDP + 21 tRNA(Ala) + 23 tRNA(Arg) + 23 tRNA(Asn) + 37 tRNA(Asp) + 4 tRNA(Cys) + 17 tRNA(Gln) + 22 tRNA(Glu) + 26 tRNA(Gly) + 12 tRNA(His) + 32 tRNA(Ile) + 41 tRNA(Leu) + 33 tRNA(Lys) + 6 tRNA(Met) + 10 tRNA(Phe) + 15 tRNA(Pro) + 51 tRNA(Ser) + 34 tRNA(Thr) + 7 tRNA(Trp) + 14 tRNA(Tyr) + 33 tRNA(Val) + YOR272W_peptide  (cytoplasm)

21224. r_YOR287C_peptide_translation
   1206 H2O + 603 ATP + 603 GTP + 6 Ala-tRNA(Ala) + 24 Arg-tRNA(Arg) + 14 Asn-tRNA(Asn) + 27 Asp-tRNA(Asp) + 14 Gln-tRNA(Gln) + 40 Glu-tRNA(Glu) + 8 Gly-tRNA(Gly) + 7 His-tRNA(His) + 12 Ile-tRNA(Ile) + 21 Leu-tRNA(Leu) + 46 Lys-tRNA(Lys) + 9 Met-tRNA(Met) + 13 Phe-tRNA(Phe) + 8 Pro-tRNA(Pro) + 24 Ser-tRNA(Ser) + 9 Thr-tRNA(Thr) + Trp-tRNA(Trp) + 8 Tyr-tRNA(Tyr) + 10 Val-tRNA(Val) → 1206 H+ + 1206 phosphate + 603 ADP + 603 GDP + 6 tRNA(Ala) + 24 tRNA(Arg) + 14 tRNA(Asn) + 27 tRNA(Asp) + 14 tRNA(Gln) + 40 tRNA(Glu) + 8 tRNA(Gly) + 7 tRNA(His) + 12 tRNA(Ile) + 21 tRNA(Leu) + 46 tRNA(Lys) + 9 tRNA(Met) + 13 tRNA(Phe) + 8 tRNA(Pro) + 24 tRNA(Ser) + 9 tRNA(Thr) + tRNA(Trp) + 8 tRNA(Tyr) + 10 tRNA(Val) + YOR287C_peptide  (cytoplasm)

21225. r_YOR293W_peptide_translation
   426 H2O + 213 ATP + 213 GTP + 3 Ala-tRNA(Ala) + 6 Arg-tRNA(Arg) + 5 Asn-tRNA(Asn) + 3 Asp-tRNA(Asp) + 9 Gln-tRNA(Gln) + 10 Glu-tRNA(Glu) + 4 Gly-tRNA(Gly) + 3 His-tRNA(His) + 5 Ile-tRNA(Ile) + 9 Leu-tRNA(Leu) + 9 Lys-tRNA(Lys) + 3 Met-tRNA(Met) + 3 Phe-tRNA(Phe) + 5 Pro-tRNA(Pro) + 3 Ser-tRNA(Ser) + 7 Thr-tRNA(Thr) + Trp-tRNA(Trp) + 11 Tyr-tRNA(Tyr) + 7 Val-tRNA(Val) → 426 H+ + 426 phosphate + 213 ADP + 213 GDP + 3 tRNA(Ala) + 6 tRNA(Arg) + 5 tRNA(Asn) + 3 tRNA(Asp) + 9 tRNA(Gln) + 10 tRNA(Glu) + 4 tRNA(Gly) + 3 tRNA(His) + 5 tRNA(Ile) + 9 tRNA(Leu) + 9 tRNA(Lys) + 3 tRNA(Met) + 3 tRNA(Phe) + 5 tRNA(Pro) + 3 tRNA(Ser) + 7 tRNA(Thr) + tRNA(Trp) + 11 tRNA(Tyr) + 7 tRNA(Val) + YOR293W_peptide  (cytoplasm)

21226. r_YOR294W_peptide_translation
   818 H2O + 409 ATP + 409 GTP + 13 Ala-tRNA(Ala) + 11 Arg-tRNA(Arg) + 13 Asn-tRNA(Asn) + 16 Asp-tRNA(Asp) + 7 Gln-tRNA(Gln) + 14 Glu-tRNA(Glu) + 11 Gly-tRNA(Gly) + 6 Ile-tRNA(Ile) + 22 Leu-tRNA(Leu) + 27 Lys-tRNA(Lys) + 7 Met-tRNA(Met) + 2 Phe-tRNA(Phe) + 12 Pro-tRNA(Pro) + 10 Ser-tRNA(Ser) + 12 Thr-tRNA(Thr) + 4 Trp-tRNA(Trp) + 4 Tyr-tRNA(Tyr) + 13 Val-tRNA(Val) → 818 H+ + 818 phosphate + 409 ADP + 409 GDP + 13 tRNA(Ala) + 11 tRNA(Arg) + 13 tRNA(Asn) + 16 tRNA(Asp) + 7 tRNA(Gln) + 14 tRNA(Glu) + 11 tRNA(Gly) + 6 tRNA(Ile) + 22 tRNA(Leu) + 27 tRNA(Lys) + 7 tRNA(Met) + 2 tRNA(Phe) + 12 tRNA(Pro) + 10 tRNA(Ser) + 12 tRNA(Thr) + 4 tRNA(Trp) + 4 tRNA(Tyr) + 13 tRNA(Val) + YOR294W_peptide  (cytoplasm)

21227. r_YOR310C_peptide_translation
   2050 H2O + 1025 ATP + 1025 GTP + 58 Ala-tRNA(Ala) + 21 Arg-tRNA(Arg) + 16 Asn-tRNA(Asn) + 37 Asp-tRNA(Asp) + Cys-tRNA(Cys) + 10 Gln-tRNA(Gln) + 52 Glu-tRNA(Glu) + 20 Gly-tRNA(Gly) + 6 His-tRNA(His) + 30 Ile-tRNA(Ile) + 53 Leu-tRNA(Leu) + 77 Lys-tRNA(Lys) + 10 Met-tRNA(Met) + 8 Phe-tRNA(Phe) + 8 Pro-tRNA(Pro) + 44 Ser-tRNA(Ser) + 22 Thr-tRNA(Thr) + 2 Trp-tRNA(Trp) + 14 Tyr-tRNA(Tyr) + 23 Val-tRNA(Val) → 2050 H+ + 2050 phosphate + 1025 ADP + 1025 GDP + 58 tRNA(Ala) + 21 tRNA(Arg) + 16 tRNA(Asn) + 37 tRNA(Asp) + tRNA(Cys) + 10 tRNA(Gln) + 52 tRNA(Glu) + 20 tRNA(Gly) + 6 tRNA(His) + 30 tRNA(Ile) + 53 tRNA(Leu) + 77 tRNA(Lys) + 10 tRNA(Met) + 8 tRNA(Phe) + 8 tRNA(Pro) + 44 tRNA(Ser) + 22 tRNA(Thr) + 2 tRNA(Trp) + 14 tRNA(Tyr) + 23 tRNA(Val) + YOR310C_peptide  (cytoplasm)

21228. r_YOR312C_peptide_translation
   694 H2O + 347 ATP + 347 GTP + 12 Ala-tRNA(Ala) + 16 Arg-tRNA(Arg) + 5 Asn-tRNA(Asn) + 5 Asp-tRNA(Asp) + 7 Gln-tRNA(Gln) + 10 Glu-tRNA(Glu) + 4 Gly-tRNA(Gly) + 7 His-tRNA(His) + 10 Ile-tRNA(Ile) + 9 Leu-tRNA(Leu) + 19 Lys-tRNA(Lys) + 5 Met-tRNA(Met) + 10 Phe-tRNA(Phe) + 7 Pro-tRNA(Pro) + 12 Ser-tRNA(Ser) + 9 Thr-tRNA(Thr) + 2 Trp-tRNA(Trp) + 9 Tyr-tRNA(Tyr) + 15 Val-tRNA(Val) → 694 H+ + 694 phosphate + 347 ADP + 347 GDP + 12 tRNA(Ala) + 16 tRNA(Arg) + 5 tRNA(Asn) + 5 tRNA(Asp) + 7 tRNA(Gln) + 10 tRNA(Glu) + 4 tRNA(Gly) + 7 tRNA(His) + 10 tRNA(Ile) + 9 tRNA(Leu) + 19 tRNA(Lys) + 5 tRNA(Met) + 10 tRNA(Phe) + 7 tRNA(Pro) + 12 tRNA(Ser) + 9 tRNA(Thr) + 2 tRNA(Trp) + 9 tRNA(Tyr) + 15 tRNA(Val) + YOR312C_peptide  (cytoplasm)

21229. r_YOR362C_peptide_translation
   1158 H2O + 579 ATP + 579 GTP + 24 Ala-tRNA(Ala) + 9 Arg-tRNA(Arg) + 15 Asn-tRNA(Asn) + 23 Asp-tRNA(Asp) + 3 Cys-tRNA(Cys) + 10 Gln-tRNA(Gln) + 22 Glu-tRNA(Glu) + 25 Gly-tRNA(Gly) + 9 His-tRNA(His) + 16 Ile-tRNA(Ile) + 21 Leu-tRNA(Leu) + 21 Lys-tRNA(Lys) + 4 Met-tRNA(Met) + 10 Phe-tRNA(Phe) + 10 Pro-tRNA(Pro) + 20 Ser-tRNA(Ser) + 13 Thr-tRNA(Thr) + 2 Trp-tRNA(Trp) + 10 Tyr-tRNA(Tyr) + 22 Val-tRNA(Val) → 1158 H+ + 1158 phosphate + 579 ADP + 579 GDP + 24 tRNA(Ala) + 9 tRNA(Arg) + 15 tRNA(Asn) + 23 tRNA(Asp) + 3 tRNA(Cys) + 10 tRNA(Gln) + 22 tRNA(Glu) + 25 tRNA(Gly) + 9 tRNA(His) + 16 tRNA(Ile) + 21 tRNA(Leu) + 21 tRNA(Lys) + 4 tRNA(Met) + 10 tRNA(Phe) + 10 tRNA(Pro) + 20 tRNA(Ser) + 13 tRNA(Thr) + 2 tRNA(Trp) + 10 tRNA(Tyr) + 22 tRNA(Val) + YOR362C_peptide  (cytoplasm)

21230. r_YOR369C_peptide_translation
   578 H2O + 289 ATP + 289 GTP + 14 Ala-tRNA(Ala) + 6 Arg-tRNA(Arg) + 5 Asn-tRNA(Asn) + 7 Asp-tRNA(Asp) + 5 Gln-tRNA(Gln) + 18 Glu-tRNA(Glu) + 10 Gly-tRNA(Gly) + 2 His-tRNA(His) + 6 Ile-tRNA(Ile) + 15 Leu-tRNA(Leu) + 9 Lys-tRNA(Lys) + 4 Met-tRNA(Met) + Phe-tRNA(Phe) + 2 Pro-tRNA(Pro) + 7 Ser-tRNA(Ser) + 8 Thr-tRNA(Thr) + 2 Trp-tRNA(Trp) + 23 Val-tRNA(Val) → 578 H+ + 578 phosphate + 289 ADP + 289 GDP + 14 tRNA(Ala) + 6 tRNA(Arg) + 5 tRNA(Asn) + 7 tRNA(Asp) + 5 tRNA(Gln) + 18 tRNA(Glu) + 10 tRNA(Gly) + 2 tRNA(His) + 6 tRNA(Ile) + 15 tRNA(Leu) + 9 tRNA(Lys) + 4 tRNA(Met) + tRNA(Phe) + 2 tRNA(Pro) + 7 tRNA(Ser) + 8 tRNA(Thr) + 2 tRNA(Trp) + 23 tRNA(Val) + YOR369C_peptide  (cytoplasm)

21231. r_YPL012W_peptide_translation
   4918 H2O + 2459 ATP + 2459 GTP + 87 Ala-tRNA(Ala) + 55 Arg-tRNA(Arg) + 67 Asn-tRNA(Asn) + 70 Asp-tRNA(Asp) + 15 Cys-tRNA(Cys) + 43 Gln-tRNA(Gln) + 84 Glu-tRNA(Glu) + 47 Gly-tRNA(Gly) + 19 His-tRNA(His) + 88 Ile-tRNA(Ile) + 134 Leu-tRNA(Leu) + 95 Lys-tRNA(Lys) + 25 Met-tRNA(Met) + 52 Phe-tRNA(Phe) + 46 Pro-tRNA(Pro) + 117 Ser-tRNA(Ser) + 69 Thr-tRNA(Thr) + 7 Trp-tRNA(Trp) + 31 Tyr-tRNA(Tyr) + 78 Val-tRNA(Val) → 4918 H+ + 4918 phosphate + 2459 ADP + 2459 GDP + 87 tRNA(Ala) + 55 tRNA(Arg) + 67 tRNA(Asn) + 70 tRNA(Asp) + 15 tRNA(Cys) + 43 tRNA(Gln) + 84 tRNA(Glu) + 47 tRNA(Gly) + 19 tRNA(His) + 88 tRNA(Ile) + 134 tRNA(Leu) + 95 tRNA(Lys) + 25 tRNA(Met) + 52 tRNA(Phe) + 46 tRNA(Pro) + 117 tRNA(Ser) + 69 tRNA(Thr) + 7 tRNA(Trp) + 31 tRNA(Tyr) + 78 tRNA(Val) + YPL012W_peptide  (cytoplasm)

21232. r_YPL043W_peptide_translation
   2746 H2O + 1373 ATP + 1373 GTP + 50 Ala-tRNA(Ala) + 50 Arg-tRNA(Arg) + 39 Asn-tRNA(Asn) + 57 Asp-tRNA(Asp) + 6 Cys-tRNA(Cys) + 16 Gln-tRNA(Gln) + 65 Glu-tRNA(Glu) + 38 Gly-tRNA(Gly) + 9 His-tRNA(His) + 28 Ile-tRNA(Ile) + 41 Leu-tRNA(Leu) + 88 Lys-tRNA(Lys) + 17 Met-tRNA(Met) + 24 Phe-tRNA(Phe) + 24 Pro-tRNA(Pro) + 38 Ser-tRNA(Ser) + 33 Thr-tRNA(Thr) + 3 Trp-tRNA(Trp) + 12 Tyr-tRNA(Tyr) + 48 Val-tRNA(Val) → 2746 H+ + 2746 phosphate + 1373 ADP + 1373 GDP + 50 tRNA(Ala) + 50 tRNA(Arg) + 39 tRNA(Asn) + 57 tRNA(Asp) + 6 tRNA(Cys) + 16 tRNA(Gln) + 65 tRNA(Glu) + 38 tRNA(Gly) + 9 tRNA(His) + 28 tRNA(Ile) + 41 tRNA(Leu) + 88 tRNA(Lys) + 17 tRNA(Met) + 24 tRNA(Phe) + 24 tRNA(Pro) + 38 tRNA(Ser) + 33 tRNA(Thr) + 3 tRNA(Trp) + 12 tRNA(Tyr) + 48 tRNA(Val) + YPL043W_peptide  (cytoplasm)

21233. r_YPL079W_peptide_translation
   646 H2O + 323 ATP + 323 GTP + 11 Ala-tRNA(Ala) + 14 Arg-tRNA(Arg) + 7 Asn-tRNA(Asn) + 3 Asp-tRNA(Asp) + Cys-tRNA(Cys) + 9 Gln-tRNA(Gln) + 8 Glu-tRNA(Glu) + 12 Gly-tRNA(Gly) + 6 His-tRNA(His) + 9 Ile-tRNA(Ile) + 7 Leu-tRNA(Leu) + 17 Lys-tRNA(Lys) + 6 Met-tRNA(Met) + 5 Phe-tRNA(Phe) + 6 Pro-tRNA(Pro) + 9 Ser-tRNA(Ser) + 7 Thr-tRNA(Thr) + 8 Tyr-tRNA(Tyr) + 16 Val-tRNA(Val) → 646 H+ + 646 phosphate + 323 ADP + 323 GDP + 11 tRNA(Ala) + 14 tRNA(Arg) + 7 tRNA(Asn) + 3 tRNA(Asp) + tRNA(Cys) + 9 tRNA(Gln) + 8 tRNA(Glu) + 12 tRNA(Gly) + 6 tRNA(His) + 9 tRNA(Ile) + 7 tRNA(Leu) + 17 tRNA(Lys) + 6 tRNA(Met) + 5 tRNA(Phe) + 6 tRNA(Pro) + 9 tRNA(Ser) + 7 tRNA(Thr) + 8 tRNA(Tyr) + 16 tRNA(Val) + YPL079W_peptide  (cytoplasm)

21234. r_YPL081W_peptide_translation
   794 H2O + 397 ATP + 397 GTP + 21 Ala-tRNA(Ala) + 23 Arg-tRNA(Arg) + 4 Asn-tRNA(Asn) + 12 Asp-tRNA(Asp) + 5 Gln-tRNA(Gln) + 16 Glu-tRNA(Glu) + 10 Gly-tRNA(Gly) + 4 His-tRNA(His) + 9 Ile-tRNA(Ile) + 20 Leu-tRNA(Leu) + 18 Lys-tRNA(Lys) + 3 Met-tRNA(Met) + 7 Phe-tRNA(Phe) + 9 Pro-tRNA(Pro) + 12 Ser-tRNA(Ser) + 7 Thr-tRNA(Thr) + 6 Tyr-tRNA(Tyr) + 12 Val-tRNA(Val) → 794 H+ + 794 phosphate + 397 ADP + 397 GDP + 21 tRNA(Ala) + 23 tRNA(Arg) + 4 tRNA(Asn) + 12 tRNA(Asp) + 5 tRNA(Gln) + 16 tRNA(Glu) + 10 tRNA(Gly) + 4 tRNA(His) + 9 tRNA(Ile) + 20 tRNA(Leu) + 18 tRNA(Lys) + 3 tRNA(Met) + 7 tRNA(Phe) + 9 tRNA(Pro) + 12 tRNA(Ser) + 7 tRNA(Thr) + 6 tRNA(Tyr) + 12 tRNA(Val) + YPL081W_peptide  (cytoplasm)